AGORA2 Streptococcus agalactiae GB00013: Beta-alanine metabolism
Organism: Streptococcus agalactiae GB00013
7 reactions and 11 genes.

reaction | equation | compartment | EC | gene rule | PMID
ABUTD: Aminobutyraldehyde Dehydrogenase | 4-Aminobutanal + H2O + NAD+ → 4-Aminobutanoate + 2 H+ + NADH | cytosol | 1.2.1.-, 1.2.1.19, 1.2.1.3 | WP_000323650.1 or (SAG0303_RS117170 or WP_000542448.1) | -
ABUTR: 4-Aminobutyraldehyde:nad[c]+ oxidoreductase | 4-Aminobutanal + H2O + NADP+ ⇌ 4-Aminobutanoate + 2 H+ + NADPH | cytosol | 1.2.1.3 | WP_000323650.1 | -
BACOAAL: beta-Alanyl-CoA cmmonia-lyase | beta-Alanyl-CoA ⇌ H+ + Ammonium + acryloyl-CoA(4-) | cytosol | - | WP_000164582.1 or SAG0303_RS115855 | -
BAMHH: beta-Alanyl-N(pai)-methyl-L-histidine hydrolase | Anserine + H2O ⇌ 3-Methylhistidine + beta-alanine | cytosol | - | SAG0303_RS118765 | -
CEBALAOR: N-(D-1-carboxyethyl)-beta-alanine:NAD+ oxidoreductase(beta-alanine-forming) | beta-Alanopine + H2O + NAD+ ⇌ beta-alanine + H+ + NADH + Pyruvate | cytosol | - | QOR44_RS06445 or SAG0303_RS113535 or WP_000358401.1 | -
NABALAAH: N-Acetyl-beta-alanine amidohydrolase | H2O + N-Acetyl-beta-alanine ⇌ Acetate + beta-alanine | cytosol | - | nagA or SAG0303_RS113990 | -
BAMPPALDOX: Beta-Aminopropion Aldehyde:NAD+ Oxidoreductase | beta-Aminopropion aldehyde + H2O + NAD+ → beta-alanine + 2 H+ + NADH | cytosol | - | WP_000323650.1 | -